AGORA2 Lactobacillus curvatus ERR2221163: Terpenoid backbone biosynthesis
Organism: Lactobacillus curvatus ERR2221163
5 reactions and 3 genes.
Reactions are grouped by the subsystem they have in other AGORA2 strains.

reaction | equation | compartment | EC | gene rule | PMID
4-(cytidine 5-diphospho)-2-C-methyl-D-erythritol kinase | 4-(cytidine 5-diphospho)-2-C-methyl-D-erythritol + ATP => 2-phospho-4-(cytidine 5-diphospho)-2-C-methyl-D-erythritol + ADP + H+ | cytoplasm | 2.7.1.148 | ERR2221163.contigs.RAST.CDS.967 | -
geranylgeranyltranstransferase | 2-trans,6-trans,10-trans-geranylgeranyl diphosphate(3-) + Isopentenyl diphosphate => all-trans-Pentaprenyl diphosphate + Diphosphate | cytoplasm | 2.5.1.81 | ERR2221163.contigs.RAST.CDS.144 or ERR2221163.contigs.RAST.CDS.145 | -
trans-pentaprenyltranstransferase | Isopentenyl diphosphate + all-trans-Pentaprenyl diphosphate => all-trans-Hexaprenyl diphosphate + Diphosphate | cytoplasm | 2.5.1.90 | ERR2221163.contigs.RAST.CDS.144 or ERR2221163.contigs.RAST.CDS.145 | -
trans-hexaprenyltranstransferase | all-trans-Hexaprenyl diphosphate + Isopentenyl diphosphate => all-trans-Heptaprenyl diphosphate + Diphosphate | cytoplasm | 2.5.1.30 | ERR2221163.contigs.RAST.CDS.145 and ERR2221163.contigs.RAST.CDS.144 | -
all-trans-Heptaprenyltransferase | all-trans-Heptaprenyl diphosphate + Isopentenyl diphosphate => all-trans-Octaprenyl diphosphate + Diphosphate | cytoplasm | 2.5.1.90 | - | -

Genes: ERR2221163.contigs.RAST.CDS.967, ERR2221163.contigs.RAST.CDS.144, ERR2221163.contigs.RAST.CDS.145